One subsystem of L_lactis_310 (DriesClose/Validation-PaRMMoSaHN), a genome-scale metabolic model of an organism or community that the file does not name: 21 reactions and 6 genes.

1. Ethanol:NAD+ oxidoreductase, EC 1.1.1.1
   NAD + Ethanol <-> H+ + NADH + Acetaldehyde  (cytosol)
   Genes: MAHDIM_12250
   KEGG R00754; MetaNetX MNXR95725

2. Glycerol:NAD+ oxidoreductase, EC 1.1.1.1
   NAD + Glycerol <-> H+ + NADH + D-Glyceraldehyde  (cytosol)
   Genes: MAHDIM_01965 or MAHDIM_02315 or MAHDIM_10890 or MAHDIM_12250
   KEGG R01036; MetaNetX MNXR95709

3. L-Leucine:2-oxoglutarate aminotransferase, EC 2.6.1.42
   2-Oxoglutarate + L-Leucine <-> L-Glutamate + 4MOP  (cytosol)
   Genes: MAHDIM_07335
   KEGG R01090; MetaNetX MNXR96229

4. L-Valine:2-oxoglutarate aminotransferase, EC 2.6.1.42
   2-Oxoglutarate + L-Valine <-> L-Glutamate + 3-Methyl-2-oxobutanoate  (cytosol)
   Genes: MAHDIM_07335
   KEGG R01214; MetaNetX MNXR96230

5. L-Isoleucine:2-oxoglutarate aminotransferase, EC 2.6.1.42
   2-Oxoglutarate + L-Isoleucine <-> L-Glutamate + 3MOP  (cytosol)
   Genes: MAHDIM_07335
   KEGG R02199; MetaNetX MNXR96228

6. (3S)-3-Methyl-2-oxopentanoate carboxy-lyase, EC 4.1.1.72
   H+ + 3MOP -> CO2 + 2-Methylbutanal  (cytosol)
   KEGG R03894; MetaNetX MNXR94925

7. Retinol:NAD+ oxidoreductase, EC 1.1.1.1
   NAD + Retinol <-> H+ + NADH + Retinal  (cytosol)
   Genes: MAHDIM_00735 or MAHDIM_12250
   KEGG R02124; MetaNetX MNXR103439

8. Propane-1,3-diol:NAD+ 1-oxidoreductase, EC 1.1.1.1
   H+ + NADH + Propanal <-> NAD + Optal  (cytosol)
   Genes: MAHDIM_12250
   KEGG R02377; MetaNetX MNXR95727

9. Phenylethylalcohol:NAD+ oxidoreductase, EC 1.1.1.1
   NAD + 2-phenylethanol <-> H+ + NADH + alpha-Tolualdehyde  (cytosol)
   Genes: MAHDIM_12250
   KEGG R02611; MetaNetX MNXR95722

10. 4-Hydroxyphenylethanol:NAD+ oxidoreductase, EC 1.1.1.1
   NAD + Tyrosol <-> H+ + NADH + 4-Hydroxyphenylacetaldehyde  (cytosol)
   Genes: MAHDIM_12250
   KEGG R04304; MetaNetX MNXR108795

11. rxn03282, EC 1.1.1.1
   NAD + 5beta-Cholestane-3alpha,7alpha,26-triol <-> H+ + NADH + 3alpha,7alpha-Dihydroxy-5beta-cholestan-26-al  (cytosol)
   Genes: MAHDIM_12250
   KEGG R04805; MetaNetX MNXR109129

12. 3,4-Dihydroxyphenylethyleneglycol:NAD+ oxidoreductase, EC 1.1.1.1
   NAD + 3,4-Dihydroxyphenylethyleneglycol <-> H+ + NADH + 3,4-Dihydroxymandelaldehyde  (cytosol)
   Genes: MAHDIM_12250
   KEGG R04880; MetaNetX MNXR94833

13. 3-Methylbutanol:NAD(P) oxidoreductase, EC 1.1.1.1
   NAD + Isoamyl alcohol <-> H+ + NADH + 3-Methylbutanal  (cytosol)
   Genes: MAHDIM_12250
   MetaNetX MNXR95720

14. 1-hydroxymethylnaphthalene:NAD+ oxidoreductase, EC 1.1.1.1
   NAD + 1-Naphthalenemethanol <-> H+ + NADH + 1-Naphthaldehyde  (cytosol)
   Genes: MAHDIM_12250
   KEGG R06917; MetaNetX MNXR110642

15. (2-naphthyl)methanol:NAD+ oxidoreductase, EC 1.1.1.1
   NAD + (2-Naphthyl)methanol <-> H+ + NADH + 2-Naphthaldehyde  (cytosol)
   Genes: MAHDIM_12250
   KEGG R06927; MetaNetX MNXR110652

16. Trichloroethanol:NAD+ oxidoreductase, EC 1.1.1.1
   H+ + NADH + Chloral hydrate -> H2O + NAD + Trichloroethanol  (cytosol)
   Genes: MAHDIM_12250
   KEGG R07105; MetaNetX MNXR110813

17. alcophosphamide:NAD+ oxidoreductase, EC 1.1.1.1
   H+ + NADH + Aldophosphamide <-> NAD + Alcophosphamide  (cytosol)
   Genes: MAHDIM_12250
   KEGG R08281; MetaNetX MNXR111836

18. 2-phenyl-1,3-propanediol monocarbamate:NAD+ oxidoreductase, EC 1.1.1.1
   NAD + 2-Phenyl-1,3-propanediol monocarbamate <-> H+ + NADH + 3-Carbamoyl-2-phenylpropionaldehyde  (cytosol)
   Genes: MAHDIM_12250
   KEGG R08306; MetaNetX MNXR111858

19. 4-hydroxy-5-phenyltetrahydro-1,3-oxazin-2-one:NAD+ oxidoreductase, EC 1.1.1.1
   NAD + 4-Hydroxy-5-phenyltetrahydro-1,3-oxazin-2-one <-> H+ + NADH + 5-Phenyl-1,3-oxazinane-2,4-dione  (cytosol)
   Genes: MAHDIM_12250
   KEGG R08310; MetaNetX MNXR111862

20. trans-3-Chloro-2-propene-1-ol:NAD+ oxidoreductase, EC 1.1.1.1
   NAD + trans-3-Chloro-2-propene-1-ol <-> H+ + NADH + 3-Chloroallyl aldehyde  (cytosol)
   Genes: MAHDIM_12250
   KEGG R05233; MetaNetX MNXR109409

21. cis-3-Chloro-2-propene-1-ol:NAD+ oxidoreductase, EC 1.1.1.1
   NAD + cis-3-Chloro-2-propene-1-ol <-> H+ + NADH + cis-3-Chloroallyl aldehyde  (cytosol)
   Genes: MAHDIM_12250
   KEGG R05234; MetaNetX MNXR109410

Subsystem: L-valine degradation II